2702.269 (emmamglass/bacterialvaginosis_interactions): Pyruvate metabolism
Organism: Gardnerella vaginalis
4 reactions and 4 genes.
The model file names no subsystems; reactions are grouped by the subsystem or pathway that their identifiers have in BiGG, VMH, KEGG or MetaCyc, so a group may be only a fragment of its pathway.
Identifiers like gvg:HMPREF0421_20976 are KEGG genes, often of other species, which seem to stand in for this genome's matching genes.

1. NTP:pyruvate O2-phosphotransferase, EC 2.7.1.40
   NTP + Pyruvate <-> NDP + Phosphoenolpyruvate + H+  (cytosol)
   Genes: gvg:HMPREF0421_20976

2. Phosphoenolpyruvate Carboxylase, EC 4.1.1.31
   H2O + CO2 + Phosphoenolpyruvate <-> Oxaloacetate + Phosphate + H+  (cytosol)
   Genes: gvg:HMPREF0421_20155

3. Glyoxalase Ii, EC 3.1.2.6
   (R)-S-Lactoylglutathione + H2O <-> D-Lactate + GSH + H+  (cytosol)
   Genes: hde:HDEF_2129

4. Pyruvate Formate Lyase, EC 2.3.1.54
   CoA + Pyruvate <-> Acetyl-CoA + Formate  (cytosol)
   Genes: gvg:HMPREF0421_20633

Genes: gvg:HMPREF0421_20976, gvg:HMPREF0421_20155, hde:HDEF_2129, gvg:HMPREF0421_20633